Histidine metabolism in Desulfovibrio salexigens (strain ATCC 14822 / DSM 2638 / NCIB 8403 / VKM B-1763)
Subsystem of Path2Models BMID000000141452, a genome-scale metabolic model of Desulfovibrio salexigens (strain ATCC 14822 / DSM 2638 / NCIB 8403 / VKM B-1763). It holds 16 reactions and 17 genes.
The model assigns no subsystems; reactions are grouped by the KEGG pathway of their KEGG reaction, so a group may be only a fragment of its pathway. Arrows are two-way because the pipeline did not curate directions.

reaction | equation | compartment | EC | gene rule | PMID
MNXR55088_i: 1-(5-phospho-D-ribosyl)-ATP:diphosphate phospho-alpha-D-ribosyl-transferase | ATP + 5-phosphoribosyl diphosphate <=> diphosphate(3-) + 1-(5-phospho-D-ribosyl)-ATP | intracellular | 2.4.2.17 | Desal_3795 or MetaCyc_GHES_3903_MONOMER | -
MNXR4426_i: Phosphoribosyl-ATP pyrophosphohydrolase | H(+) + diphosphate(3-) + 1-(5-phosphoribosyl)-5'-AMP <=> 1-(5-phospho-D-ribosyl)-ATP + H2O | intracellular | 3.6.1.31 | MetaCyc_GHES_3904_MONOMER | -
MNXR3090_i: D-erythro-1-(Imidazol-4-yl)glycerol 3-phosphate hydro-lyase | 3-(imidazol-4-yl)-2-oxopropyl phosphate(2-) + H2O <=> D-erythro-1-(imidazol-4-yl)glycerol 3-phosphate(2-) | intracellular | 4.2.1.19 | Desal_1555 or MetaCyc_GHES_1580_MONOMER | -
MNXR31741_i: R04558 | H(+) + D-erythro-1-(imidazol-4-yl)glycerol 3-phosphate(2-) + 5-amino-1-(5-phospho-D-ribosyl)imidazole-4-carboxamide(2-) + L-glutamate <=> 5-[(5-phospho-1-deoxy-D-ribulos-1-ylimino)methylamino]-1-(5-phospho-D-ribosyl)imidazole-4-carboxamide + L-glutamine zwitterion | intracellular | 2.4.2.-, 4.1.3.- | Desal_1309 or Desal_1310 or MetaCyc_GHES_1332_MONOMER or MetaCyc_GHES_1333_MONOMER | -
MNXR4439_i: N-(5'-Phospho-D-ribosylformimino)-5-amino-1- (5''-phospho-D-ribosyl)-4-imidazolecarboxamide ketol-isomerase | 1-(5-phospho-D-ribosyl)-5-[(5-phospho-D-ribosylamino)methylideneamino]imidazole-4-carboxamide(4-) <=> 5-[(5-phospho-1-deoxy-D-ribulos-1-ylimino)methylamino]-1-(5-phospho-D-ribosyl)imidazole-4-carboxamide | intracellular | 5.3.1.16 | Desal_1557 or MetaCyc_GHES_1582_MONOMER | -
MNXR4424_i: 1-(5-phospho-D-ribosyl)-AMP 1,6-hydrolase | 1-(5-phospho-D-ribosyl)-5-[(5-phospho-D-ribosylamino)methylideneamino]imidazole-4-carboxamide(4-) <=> 1-(5-phosphoribosyl)-5'-AMP + H2O | intracellular | 3.5.4.19 | Desal_3796 or MetaCyc_GHES_3904_MONOMER | -
MNXR55662_i: 4-imidazolone-5-propanoate amidohydrolase | H(+) + H2O + 4-Imidazolone-5-propanoate <=> H(+) + N-formimidoyl-L-glutamate(1-) | intracellular | 3.5.2.7 | - | -
MNXR33152_i: N-Formimino-L-glutamate formiminohydrolase | H2O + N-formimidoyl-L-glutamate(1-) <=> formamide + L-glutamate | intracellular | 3.5.3.8 | MetaCyc_GHES_641_MONOMER | -
MNXR31722_i: 5-Amino-2-oxopentanoate:2-oxoglutarate aminotransferase | 3-(imidazol-4-yl)-2-oxopropyl phosphate(2-) + L-glutamate <=> L-histidinol phosphate(1-) + 2-oxoglutarate | intracellular | 2.6.1.9 | Desal_0178 or MetaCyc_GHES_185_MONOMER | -
MNXR14553_i: R00270 | H(+) + H2O + 4-oxoglutaramate <=> H(+) + NH4(+) + 2-oxoglutarate | intracellular | - | - | -
MNXR2963_i: L-histidine ammonia-lyase (urocanate-forming) | NH4(+) + trans-urocanate <=> L-histidine zwitterion | intracellular | 4.3.1.3 | - | -
MNXR59227_i: L-histidinal:NAD+ oxidoreductase | H2O + L-histidinal + NAD(+) <=> 2 H(+) + NADH(2-) + L-histidine zwitterion | intracellular | 1.1.1.23 | Desal_2020 or MetaCyc_GHES_2055_MONOMER | -
MNXR58251_i: L-Histidinol:NAD+ oxidoreductase | H(+) + NADH(2-) + L-histidinal <=> L-histidinol(1+) + NAD(+) | intracellular | 1.1.1.23 | Desal_2020 or MetaCyc_GHES_2055_MONOMER | -
MNXR2969_i: L-Histidinol-phosphate phosphohydrolase | L-histidinol(1+) + phosphate <=> L-histidinol phosphate(1-) + H2O | intracellular | 3.1.3.15 | MetaCyc_GHES_1580_MONOMER | -
MNXR56038_i: 4,5-Dihydro-4-oxo-5-imidazolepropanoate hydro-lyase | H(+) + 4-Imidazolone-5-propanoate <=> H(+) + H2O + trans-urocanate | intracellular | 4.2.1.49 | - | -
MNXR59621_i: R04282 | H(+) + H2O + 4-Imidazolone-5-propanoate <=> H(+) + formyl-isoglutamine | intracellular | - | - | -